867 (emmaatlls/git_repository_emma): Arginine and proline metabolism
Organism: an organism or community that the file does not name
33 reactions and 29 genes.
The model file names no subsystems; reactions are grouped by the subsystem or pathway that their identifiers have in BiGG, VMH, KEGG or MetaCyc, so a group may be only a fragment of its pathway.

- N2-Acetyl-L-ornithine + H2O -> Acetate + Ornithine in the cytosol. Acetylornithine deacetylase (EC 3.5.1.14, 3.5.1.16), encoded by NKCLLO_00388.
- Carbamoyl phosphate + Ornithine <-> L-Citrulline + H+ + Phosphate in the cytosol. Ornithine carbamoyltransferase (EC 2.1.3.3), encoded by NKCLLO_00386.
- L-Aspartate + ATP + L-Citrulline -> AMP + N(omega)-(L-Arginino)succinate + H+ + Diphosphate in the cytosol. Argininosuccinate synthase (EC 6.3.4.5), encoded by NKCLLO_00380 or NKCLLO_00390.
- N(omega)-(L-Arginino)succinate <-> L-Arginine + Fumarate in the cytosol. Argininosuccinate lyase (EC 4.3.2.1), encoded by NKCLLO_00390.
- L-Arginine + H+ -> Agmatine + CO2 in the cytosol. Arginine decarboxylase (EC 4.1.1.19), encoded by NKCLLO_00307.
- 2-Oxoglutarate + Ornithine <-> L-Glutamate 5-semialdehyde + L-Glutamate in the cytosol. Ornithine transaminase (EC 2.6.1.13), encoded by NKCLLO_01382 or NKCLLO_04239.
- L-Glutamate 5-semialdehyde -> 1-Pyrroline-5-carboxylate + H2O + H+ in the cytosol. L-glutamate 5-semialdehyde dehydratase (spontaneous), spontaneous (no gene).
- 1-Pyrroline-5-carboxylate + 2 H2O + NAD+ -> L-Glutamate + H+ + NADH in the cytosol. 1-pyrroline-5-carboxylate dehydrogenase (EC 1.2.1.88, 1.5.1.12), encoded by NKCLLO_03706.
- Acetyl-CoA + L-Glutamate -> N-Acetyl-L-glutamate + CoA + H+ in the cytosol. N-acetylglutamate synthase (EC 2.3.1.1), encoded by NKCLLO_01901.
- N-Acetyl-L-glutamate + ATP -> N-Acetyl-L-glutamyl 5-phosphate + ADP in the cytosol. Acetylglutamate kinase (EC 2.7.2.8), encoded by NKCLLO_00387.
- N-Acetyl-L-glutamate 5-semialdehyde + NADP+ + Phosphate <-> N-Acetyl-L-glutamyl 5-phosphate + H+ + NADPH in the cytosol. N-acetyl-g-glutamyl-phosphate reductase (EC 1.2.1.38), encoded by NKCLLO_00381.
- N2-Acetyl-L-ornithine + 2-Oxoglutarate <-> N-Acetyl-L-glutamate 5-semialdehyde + L-Glutamate in the cytosol. Acetylornithine transaminase (EC 2.6.1.11), encoded by NKCLLO_00382 or NKCLLO_04239.
- ATP + L-Glutamate -> ADP + L-Glutamate 5-phosphate in the cytosol. Glutamate 5-kinase (EC 2.7.2.11), encoded by NKCLLO_00384.
- L-Glutamate 5-phosphate + H+ + NADPH -> L-Glutamate 5-semialdehyde + NADP+ + Phosphate in the cytosol. Glutamate-5-semialdehyde dehydrogenase (EC 1.2.1.41), encoded by NKCLLO_00383.
- 1-Pyrroline-5-carboxylate + 2 H+ + NADPH -> NADP+ + L-Proline in the cytosol. Pyrroline-5-carboxylate reductase (EC 1.5.1.2), encoded by NKCLLO_02837.
- NAD+ + L-Proline -> 1-Pyrroline-5-carboxylate + 2 H+ + NADH in the cytosol. Proline oxidase  L proline  NAD (EC 1.5.1.2, 1.5.99.8), encoded by NKCLLO_00702.
- 1-Pyrroline-5-carboxylate + 2 H+ + NADH -> NAD+ + L-Proline in the cytosol. Pyrroline-5-carboxylate reductase(nadh) (EC 1.5.1.2, 1.5.99.8), encoded by NKCLLO_02837.
- L-Proline <-> D-Proline + H+ in the cytosol. PROR, encoded by NKCLLO_02654.
- S-Adenosyl-L-methionine + H+ -> S-Adenosylmethioninamine + CO2 in the cytosol. Adenosylmethionine decarboxylase (EC 4.1.1.50), no gene assigned.
- S-Adenosylmethioninamine + Putrescine -> 5-Methylthioadenosine + H+ + Spermidine in the cytosol. Spermidine synthase (EC 2.5.1.16), encoded by NKCLLO_00359.
- 5-Methylthioadenosine + Phosphate -> 5-Methylthio-5-deoxy-D-ribose 1-phosphate + Adenine in the cytosol. 5  methylthioadenosine phosphorylase (EC 2.4.2.28), no gene assigned.
- 5-Methylthio-5-deoxy-D-ribose 1-phosphate <-> 5-Methylthio-5-deoxy-D-ribulose 1-phosphate in the cytosol. 5-methylthioribose-1-phosphate isomerase (EC 5.3.1.23), no gene assigned.
- 5-Methylthio-5-deoxy-D-ribulose 1-phosphate -> 2,3-diketo-5-methylthio-1-phosphopentane + H2O in the cytosol. 5-Methylthio-5-deoxy-D-ribulose 1-phosphate dehydratase (EC 4.2.1.109), no gene assigned.
- H2O + L-Prolinylglycine -> Glycine + L-Proline in the cytosol. Aminopeptidase (pro-gly), encoded by NKCLLO_01589 or NKCLLO_03163 or NKCLLO_03729.
- L-Arginine + H+ -> Agmatine + CO2 in the periplasm. Arginine decarboxylase (EC 4.1.1.19), encoded by NKCLLO_00307.
- 2 ATP + L-Glutamine + H2O + Bicarbonate -> 2 ADP + Carbamoyl phosphate + L-Glutamate + 2 H+ + Phosphate in the cytosol. Carbamoyl-phosphate synthase (glutamine-hydrolysing) (EC 6.3.5.5), encoded by NKCLLO_02062 or NKCLLO_02303 or (NKCLLO_02062 and NKCLLO_02303).
- 2-Oxoglutarate + L erythro 4 Hydroxyglutamate -> 4 Hydroxy 2 oxoglutarate + L-Glutamate in the cytosol. L erythro 4 Hydroxyglutamate2 oxoglutarate aminotransferase (EC 2.6.1.23), encoded by NKCLLO_03702.
- Trans 4 Hydroxy L proline + NAD+ <-> L 1 Pyrroline 3 hydroxy 5 carboxylate + 2 H+ + NADH in the cytosol. Trans-4-Hydroxy-L-proline:NAD+ 5-oxidoreductase Arginine and proline metabolism EC:1.5.1.2 (EC 1.5.1.12), no gene assigned.
- Acetyl-CoA + Putrescine -> N Acetylputrescine + CoA + H+ in the cytosol. Putrescine acetyltransferase (EC 2.3.1.57), encoded by NKCLLO_00016 or NKCLLO_02557 or NKCLLO_02872.
- N Acetylputrescine + H2O + O2 -> Hydrogen peroxide + N4 Acetylaminobutanal + Ammonium in the cytosol. N acetylputrescine oxygen oxireductase  deaminating (EC 1.4.3.4), no gene assigned.
- H2O + N4 Acetylaminobutanal + NAD+ -> 4 Acetamidobutanoate + 2 H+ + NADH in the cytosol. N4 AcetylaminobutanalNAD oxidoreductase (EC 1.2.1.3), encoded by NKCLLO_01455 or NKCLLO_03147.
- 2-Oxoglutarate + Putrescine -> 4-Aminobutanal + L-Glutamate in the cytosol. Putrescine Transaminase (EC 2.6.1.29, 2.6.1.82), encoded by NKCLLO_04239.
- 4-Aminobutanal + H2O + NAD+ -> 4-Aminobutanoate + 2 H+ + NADH in the cytosol. Aminobutyraldehyde dehydrogenase (EC 1.2.1.-, 1.2.1.19, 1.2.1.3), encoded by NKCLLO_01455.